Cardiolipin Biosynthesis CL(15:0/17:0/i-21:0/24:0) (SMP0279490)

Organism: Mus musculus
Category: Metabolite Pathway / Metabolic

Summary
Cardiolipin (CL) is an important component of the inner mitochondrial membrane where it constitutes about 20% of the total lipid composition. It is essential for the optimal function of numerous enzymes that are involved in mitochondrial energy metabolism (Wikipedia). Cardiolipin biosynthesis occurs mainly in the mitochondria, but there also exists an alternative synthesis route for CDP-diacylglycerol that takes place in the endoplasmic reticulum. This second route may supplement this pathway. All membrane-localized enzymes are coloured dark green in the image. First, dihydroxyacetone phosphate (or glycerone phosphate) from glycolysis is used by the cytosolic enzyme glycerol-3-phosphate dehydrogenase [NAD(+)] to synthesize sn-glycerol 3-phosphate. Second, the mitochondrial outer membrane enzyme glycerol-3-phosphate acyltransferase esterifies an acyl-group to the sn-1 position of sn-glycerol 3-phosphate to form 1-acyl-sn-glycerol 3-phosphate (lysophosphatidic acid or LPA). Third, the enzyme 1-acyl-sn-glycerol-3-phosphate acyltransferase converts LPA into phosphatidic acid (PA or 1,2-diacyl-sn-glycerol 3-phosphate) by esterifying an acyl-group to the sn-2 position of the glycerol backbone. PA is then transferred to the inner mitochondrial membrane to continue cardiolipin synthesis. Fourth, magnesium-dependent phosphatidate cytidylyltransferase catalyzes the conversion of PA into CDP-diacylglycerol. Fifth, CDP-diacylglycerol--glycerol-3-phosphate 3-phosphatidyltransferase synthesizes phosphatidylglycerophosphate (PGP). Sixth, phosphatidylglycerophosphatase and protein-tyrosine phosphatase dephosphorylates PGP to form phosphatidylglycerol (PG). Last, cardiolipin synthase catalyzes the synthesis of cardiolipin by transferring a phosphatidyl group from a second CDP-diacylglycerol to PG. It requires a divalent metal cation cofactor.

References
PMID 3027100, PMID 3755721, PMID 3015943, PMID 1721057, PMID 16682971, PMID 16141072